coenzyme A biosynthesis I (prokaryotic) in Lactiplantibacillus plantarum WCFS1
Subsystem of LPL_RA9 (Devlin-Moyer/macaw), a genome-scale metabolic model of Lactiplantibacillus plantarum WCFS1. It holds 4 reactions and 3 genes.

- (R)-4'-phosphopantothenate + CTP + L-cysteine => CMP + diphosphate + H+ + (R)-4'-phosphopantothenoyl-L-cysteine in the system. phosphopantothenoylcysteine synthetase (EC 6.3.2.5), encoded by lp_1614.
- H+ + (R)-4'-phosphopantothenoyl-L-cysteine => CO2 + 4'-phosphopantetheine in the system. phosphopantothenoylcysteine decarboxylase;4'-phosphopantothenoylcysteine decarboxylase (EC 4.1.1.36), encoded by lp_1614.
- ATP + 4'-phosphopantetheine + H+ => 3'-dephospho-CoA + diphosphate in the system. pantetheine-phosphate adenylyltransferase;4'-phosphopantotheine adenylyltransferase;4'-phosphopantetheine adenylyltransferase (EC 2.7.7.3), encoded by lp_2133.
- ATP + 3'-dephospho-CoA => ADP + CoA + H+ in the system. dephospho-CoA kinase (EC 2.7.1.24), encoded by lp_1510.